One subsystem of AGORA2 Salmonella enterica subsp enterica serovar Agona str 32 A 00, a genome-scale metabolic model of Salmonella enterica subsp enterica serovar Agona str 32 A 00, version 2.01: 19 reactions and 18 genes.

reaction | equation | compartment | EC | gene rule | PMID
1-deoxy-D-xylulose 5-phosphate synthase | Glyceraldehyde 3-phosphate + H+ + Pyruvate => CO2 + 1-deoxy-D-xylulose 5-phosphate | cytosol | 4.1.3.37 | 1265646.3.3446.peg | -
1-deoxy-D-xylulose reductoisomerase, reversible | 1-deoxy-D-xylulose 5-phosphate + H+ + NADPH <=> 2-C-methyl-D-erythritol 4-phosphate + NADP+ | cytosol | 1.1.1.267 | SA32_RS27070 or WP_000811905.1 | -
2-C-methyl-D-erythritol 4-phosphate cytidylyltransferase | 2-C-methyl-D-erythritol 4-phosphate + CTP + H+ => 4-(cytidine 5-diphospho)-2-C-methyl-D-erythritol + Diphosphate | cytosol | 2.7.7.60 | SA32_RS17485 or WP_000741640.1 | -
4-(cytidine 5-diphospho)-2-C-methyl-D-erythritol kinase | 4-(cytidine 5-diphospho)-2-C-methyl-D-erythritol + ATP => 2-phospho-4-(cytidine 5-diphospho)-2-C-methyl-D-erythritol + ADP + H+ | cytosol | 2.7.1.148 | SA32_RS24695 | -
2-C-methyl-D-erythritol 2,4-cyclodiphosphate synthase | 2-phospho-4-(cytidine 5-diphospho)-2-C-methyl-D-erythritol => 2-C-methyl-D-erythritol 2,4-cyclodiphosphate + CMP | cytosol | 4.6.1.12 | WP_001219244.1 or SA32_RS17480 | -
2C-methyl-D-erythritol 2,4 cyclodiphosphate dehydratase | 2-C-methyl-D-erythritol 2,4-cyclodiphosphate + NADH => 1-hydroxy-2-methyl-2-(E)-butenyl 4-diphosphate + H2O + NAD+ | cytosol | 1.17.7.1 | SA32_RS28310 | -
1-hydroxy-2-methyl-2-(E)-butenyl 4-diphosphate reductase (dmpp) | 1-hydroxy-2-methyl-2-(E)-butenyl 4-diphosphate + H+ + NADH => Dimethylallyl diphosphate + H2O + NAD+ | cytosol | 1.17.1.2 | WP_001166428.1 or SA32_RS25825 | -
Dimethylallyl-diphosphate:aspulvinone-E dimethylallyltransferase | Aspulvinone E + 2 Dimethylallyl diphosphate <=> Aspulvinone H + 2 Diphosphate | cytosol | - | SA32_RS18800 | -
4-hydroxy-3-methylbut-2-enyl diphosphate reductase (NADP), reversible | 1-hydroxy-2-methyl-2-(E)-butenyl 4-diphosphate + H+ + NADPH <=> Dimethylallyl diphosphate + H2O + NADP+ | cytosol | 1.17.1.2 | WP_001166428.1 or SA32_RS25825 | -
dimethylallyl-diphosphate:leachianone-G 2-dimethylallyltransferase | Dimethylallyl diphosphate + Leachianone G <=> Diphosphate + Sophoraflavanone G | cytosol | - | SA32_RS22290 | -
dimethylallyl-diphosphate:naringenin 8-dimethylallyltransferase | Dimethylallyl diphosphate + Naringenin <=> Flavaprenin + Diphosphate | cytosol | - | SA32_RS18455 or WP_000139636.1 | -
1-hydroxy-2-methyl-2-(E)-butenyl 4-diphosphate reductase (ipdp) | 1-hydroxy-2-methyl-2-(E)-butenyl 4-diphosphate + H+ + NADH => H2O + Isopentenyl diphosphate + NAD+ | cytosol | 1.17.1.2 | WP_001166428.1 or SA32_RS25825 | -
geranylgeranyltranstransferase | 2-trans,6-trans,10-trans-geranylgeranyl diphosphate(3-) + Isopentenyl diphosphate => all-trans-Pentaprenyl diphosphate + Diphosphate | cytosol | 2.5.1.81 | WP_001047354.1 or SA32_RS10080 | -
trans-pentaprenyltranstransferase | Isopentenyl diphosphate + all-trans-Pentaprenyl diphosphate => all-trans-Hexaprenyl diphosphate + Diphosphate | cytosol | 2.5.1.90 | SA32_RS10080 or WP_001047354.1 | -
trans-hexaprenyltranstransferase | all-trans-Hexaprenyl diphosphate + Isopentenyl diphosphate => all-trans-Heptaprenyl diphosphate + Diphosphate | cytosol | 2.5.1.30 | SA32_RS10080 or WP_001047354.1 | -
all-trans-Heptaprenyltransferase | all-trans-Heptaprenyl diphosphate + Isopentenyl diphosphate => all-trans-Octaprenyl diphosphate + Diphosphate | cytosol | 2.5.1.90 | WP_001047354.1 or SA32_RS10080 | -
isopentenyl-diphosphateNAD(P)+ oxidoreductase | 1-hydroxy-2-methyl-2-(E)-butenyl 4-diphosphate + H+ + NADPH => H2O + Isopentenyl diphosphate + NADP+ | cytosol | 1.17.1.2 | SA32_RS25825 or WP_001166428.1 | -
S-prenyl-L-cysteine:oxygen oxidoreductase | H2O + O2 + Prenyl-L-cysteine => L-cysteine + Hydrogen peroxide + Prenal | cytosol | - | WP_000051466.1 | -
solanesyl-diphosphate:4-hydroxybenzoate nonaprenyltransferase | 4-hydroxybenzoate + all-trans-Nonaprenyl diphosphate; solanesyl diphosphate <=> Nonaprenyl-4-hydroxybenzoate + Diphosphate | cytosol | - | SA32_RS18800 | -

Subsystem: Terpenoid backbone biosynthesis